iAI558 (Fxe/biomodels), a genome-scale metabolic model of an organism or community that the file does not name: subsystems with one or two reactions

Fatty Acid Biosynthesis
1. beta-ketoacyl-ACP synthase (2), EC 2.3.1.41
   Acetyl-coenzyme A + H+ + Malonyl-[acyl-carrier-protein] -> CoenzymeA + Carbon-dioxide + Acetoacetyl-[acp]  (cytoplasm)
   Genes: Moth_0945 and Moth_0950

Cofactor and Prostehtic Group Biosynthesis
1. nicotinate-nucleotide-dimethylbenzimidazole phosphoribosyltransferase, EC 2.4.2.21
   Riboflavin -> 5,6-Dimethylbenzimidazole  (cytoplasm)
   Genes: (Moth_1101) or (Moth_1721)
2. pyrimidine phosphatase, EC 3.1.3.-
   H2O + 5-Amino-6-5-phosphoribitylaminouracil -> Orthophosphoric-acid + 4-1-D-Ribitylamino-5-aminouracil  (cytoplasm)
   Genes: Moth_1353

Nitrate Reduction Pathway
1. nitrite transport in via proton symport, reversible
   H+ [extracellular] + Nitrite [extracellular] <-> H+ [cytoplasm] + Nitrite [cytoplasm]
   Genes: Moth_2194
2. nitrate transport in via proton symport
   H+ [extracellular] + Nitrate [extracellular] -> H+ [cytoplasm] + Nitrate [cytoplasm]
   Genes: Moth_2194